Path2Models BMID000000142659: Benzoxazinoid biosynthesis
Organism: Escherichia coli O83:H1 (strain NRG 857C / AIEC)
1 reaction and 2 genes.
The model assigns no subsystems; reactions are grouped by the KEGG pathway of their KEGG reaction, so a group may be only a fragment of its pathway. Arrows are two-way because the pipeline did not curate directions.

1. (1S,2R)-1-C-(indol-3-yl)glycerol 3-phosphate D-glyceraldehyde-3-phosphate-lyase, EC 4.1.2.8, 4.2.1.20
   indole + D-glyceraldehyde 3-phosphate ⇌ (1S,2R)-1-C-(indol-3-yl)glycerol 3-phosphate(2-)  (intracellular)
   Genes: NRG857_06470 or MetaCyc_GI9V_1319_MONOMER